KBase model GCF_000024125.1, a genome-scale metabolic model of Robiginitalea biformata HTCC2501: subsystems with one or two reactions
The model file names no subsystems; reactions are grouped by the subsystem or pathway that their identifiers have in BiGG, VMH, KEGG or MetaCyc, so a group may be only a fragment of its pathway.

Benzoate degradation
- NADP + (S)-3-Hydroxybutyryl-CoA <=> NADPH + H+ + Acetoacetyl-CoA in the cytosol. (S)-3-Hydroxybutanoyl-CoA:NADP+ oxidoreductase (EC 1.1.1.157), encoded by RB2501_RS12215 and RB2501_RS08045.
- O2 + Protocatechuate => 2 H+ + 3-Carboxy-cis,cis-muconate in the cytosol. Protocatechuate:oxygen 3,4-oxidoreductase (decyclizing) (EC 1.13.11.3), encoded by RB2501_RS13435.

Cysteine Metabolism
- H2O + ATP + GTP + Sulfate <=> Phosphate + PPi + GDP + H+ + APS in the cytosol. Sulfate adenyltransferase, encoded by RB2501_RS09720 and RB2501_RS09725.
- H2S2O3 + O-Acetyl-L-serine + trdrd => Acetate + H+ + Sulfite + L-Cysteine + trdox in the cytosol. O3-acetyl-L-serine:thiosulfate 2-amino-2-carboxyethyltransferase (reducing, L-cysteine-forming) (EC 2.5.1.47, 2.5.1.49), encoded by RB2501_RS11400.

glycerol-3-phosphate to cytochrome bo oxidase electron transfer
- Glycerol-3-phosphate + Ubiquinone-8 => Glycerone-phosphate + Ubiquinol-8 in the cytosol. sn-glycerol 3-phosphate:ubiquinone-8 oxidoreductase (EC 1.1.5.3, 1.1.99.5), encoded by RB2501_RS04315.
- Glycerol-3-phosphate + 2-Demethylmenaquinone 8 => Glycerone-phosphate + 2-Demethylmenaquinol 8 in the cytosol. anaerobic glycerol-3-phosphate dehydrogenase (EC 1.1.5.3, 1.1.99.5), encoded by RB2501_RS04315.

superpathway of (Kdo)2-lipid A biosynthesis
- D-Arabinose5-phosphate <=> D-Ribulose5-phosphate in the cytosol. D-arabinose-5-phosphate aldose-ketose-isomerase (EC 5.3.1.13), encoded by RB2501_RS08215.

(aminomethyl)phosphonate degradation
- H2O + PPi => 2 Phosphate + H+ in the cytosol. diphosphate phosphohydrolase (EC 3.6.1.1), encoded by RB2501_RS15535.

Methionine Metabolism
- L-Serine + Homocysteine <=> H2O + Cystathionine in the cytosol. L-Serine hydro-lyase (adding homocysteine) (EC 4.2.1.22), encoded by RB2501_RS06735 and RB2501_RS11840.

Taurine and hypotaurine metabolism
- ATP + Acetate <=> ADP + Acetylphosphate in the cytosol. ATP:acetate phosphotransferase (EC 2.7.2.1, 2.7.2.15), encoded by RB2501_RS06180.
- Phosphate + Acetyl-CoA <=> CoA + Acetylphosphate in the cytosol. acetyl-CoA:phosphate acetyltransferase (EC 2.3.1.8), encoded by RB2501_RS06175.

Transport, Vacuolar
- H2O [cytosol] => H2O [extracellular space]. H2Ot5, no gene assigned.
- L-Glutamate [extracellular space] + H+ [extracellular space] <=> L-Glutamate [cytosol] + H+ [cytosol]. GLUt2, encoded by RB2501_RS01495.

Purine and Pyrimidine Biosynthesis
- S-Dihydroorotate + Menaquinone 8 => Orotate + Menaquinol 8 in the cytosol. dihydroorotic acid (menaquinone-8) (EC 1.3.3.1), encoded by RB2501_RS07840.

poly(ribitol phosphate) wall teichoic acid biosynthesis I (B. subtilis)
- UDP-N-acetyl-D-mannosamine + Undecaprenyl diphospho N-acetyl-glucosamine <=> UDP + N-Acetyl-beta-D-mannosaminyl-1,4-N-acetyl-D- glucosaminyldiphosphoundecaprenol in the cytosol. UDP-N-acetyl-D-mannosamine:N-acetyl-beta-D-glucosaminyldiphosphoundecaprenol beta-1,4-N-acetylmannosaminyltransferase (EC 2.4.1.187), encoded by RB2501_RS03285.

Cyanoamino acid metabolism
- L-Glutamate + L-3-Cyanoalanine <=> H2O + gamma-Glutamyl-beta-cyanoalanine in the cytosol. (5-Glutamyl)-peptide:amino-acid 5-glutamyltransferase (EC 2.3.2.2), encoded by RB2501_RS00085 and RB2501_RS10930.

Transport, Outer Membrane Porin
- Nicotinamide ribonucleotide [extracellular space] <=> Nicotinamide ribonucleotide [cytosol]. NMN permease, encoded by RB2501_RS04735.
- K+ [extracellular space] <=> K+ [cytosol]. Potassium uptake (EC 1.A.1.-.-), encoded by RB2501_RS05080 and RB2501_RS07725 and RB2501_RS02700.

glycerol degradation I
- Glycerol [cytosol] <=> Glycerol [extracellular space]. glycerol transport in/out via diffusion reversible, encoded by RB2501_RS05210.

catechol degradation to beta-ketoadipate
- Muconolactone <=> H+ + cis,cis-Muconate in the cytosol. 2,5-Dihydro-5-oxofuran-2-acetate lyase (decyclizing) (EC 5.5.1.1), encoded by RB2501_RS13200.

Carbon fixation in photosynthetic organisms
- Sedoheptulose 1,7-bisphosphate <=> Glycerone-phosphate + D-Erythrose4-phosphate in the cytosol. Sedoheptulose 1,7-bisphosphate D-glyceraldehyde-3-phosphate-lyase (EC 4.1.2.-, 4.1.2.13), encoded by RB2501_RS15085 or RB2501_RS01490.
- D-fructose-6-phosphate + Glyceraldehyde3-phosphate <=> D-Xylulose5-phosphate + D-Erythrose4-phosphate in the cytosol. D-Fructose 6-phosphate:D-glyceraldehyde-3-phosphate glycolaldehyde transferase (EC 2.2.1.1), encoded by RB2501_RS08810 or RB2501_RS08815.

Sulfur metabolism
- APS + trdrd => AMP + H+ + Sulfite + trdox in the cytosol. AMP,sulfite:thioredoxin-disulfide oxidoreductase(adenosine-5'-phosphosulfate-forming) (EC 1.8.4.10), encoded by RB2501_RS02910 and RB2501_RS15490.
- 3-phosphoadenylylsulfate + trdrd => Adenosine 3-5-bisphosphate + H+ + Sulfite + trdox in the cytosol. adenosine 3',5'-bisphosphate,sulfite:oxidized-thioredoxin oxidoreductase (3'-phosphoadenosine-5'-phosphosulfate -forming) (EC 1.8.4.8), encoded by RB2501_RS02910 and RB2501_RS15490.

Ascorbate and aldarate metabolism
- L-Arabinonate => H2O + 2-Dehydro-3-deoxy-L-pentonate in the cytosol. L-Arabinonate hydro-lyase (EC 4.2.1.25), encoded by RB2501_RS13925.

Transport, periplasmatic
- H+ [extracellular space] + Uridine [extracellular space] <=> H+ [cytosol] + Uridine [cytosol]. Uridine permease, encoded by RB2501_RS15565.

superoxide radicals degradation
- 2 H+ + 2 O2- => O2 + H2O2 in the cytosol. Superoxide:superoxide oxidoreductase (EC 1.15.1.1), encoded by RB2501_RS04110 or RB2501_RS13040.

superpathway of chorismate metabolism
- H2O + GTP => Formate + H+ + 7,8-Dihydroneopterin 3'-triphosphate in the cytosol. GTP 7,8-8,9-dihydrolase (EC 3.5.4.16), encoded by RB2501_RS11685 and RB2501_RS01270 and RB2501_RS07025 and RB2501_RS15145.
- 1-4-Dihydroxy-2-naphthoate + Farnesylfarnesylgeraniol => CO2 + PPi + 2-Demethylmenaquinol 8 in the cytosol. 1,4-dihydroxy-2-naphthoate octaprenyltransferase (EC 2.5.1.74), no gene assigned.

choline-O-sulfate degradation
- H2O + Choline sulfate => Sulfate + H+ + Choline in the cytosol. Choline sulfate sulfohydrolase (EC 3.1.6.6), encoded by RB2501_RS13375 and RB2501_RS07260 and RB2501_RS07265.

Citric Acid Cycle
- Fumarate + Menaquinol 8 <=> Succinate + Menaquinone 8 in the cytosol. fumarate reductase (EC 1.3.99.1), encoded by RB2501_RS03015 or (RB2501_RS03020 and RB2501_RS03015).
- Fumarate + 2-Demethylmenaquinol 8 <=> Succinate + 2-Demethylmenaquinone 8 in the cytosol. fumarate reductase (EC 1.3.99.1), encoded by RB2501_RS03015 or (RB2501_RS03020 and RB2501_RS03015).

rubber biosynthesis
- Isopentenyldiphosphate + Farnesyldiphosphate => PPi + H+ + trans,trans,cis-Geranylgeranyl diphosphate in the cytosol. Farnesyl diphosphate:Isopentenyl diphosphate farnesyl cistransferase (EC 2.5.1.-), encoded by RB2501_RS15625.

Alanine and Aspartate Metabolism
- H2O + FAD + H+ + D-Alanine <=> NH3 + Pyruvate + FADH2 in the cytosol. D-Amino acid dehydrogenase (EC 1.4.99.1), encoded by RB2501_RS08345.

Glutathione metabolism
- H2O + GSH <=> L-Glutamate + Cys-Gly in the cytosol. glutathione gamma-glutamylaminopeptidase (EC 2.3.2.2, 3.4.19.13), encoded by RB2501_RS00085 and RB2501_RS10930.
- H2O + Cys-Gly <=> Glycine + L-Cysteine in the cytosol. L-cysteinylglycine dipeptidase (EC 3.4.11.1, 3.4.11.2, 3.4.11.23), encoded by RB2501_RS14970 or RB2501_RS14125.

heterolactic fermentation
- NAD + 6-Phospho-D-gluconate <=> NADH + CO2 + D-Ribulose5-phosphate in the cytosol. rxn11040 (EC 1.1.1.343, 1.1.1.44), encoded by RB2501_RS12715.

ATP biosynthesis
- ADP [cytosol] + Phosphate [cytosol] + 4 H+ [extracellular space] <=> H2O [cytosol] + ATP [cytosol] + 3 H+ [cytosol]. F(1)-ATPase (EC 3.6.3.14, 7.1.2.2), encoded by RB2501_RS03190 and RB2501_RS03165 and RB2501_RS03170 and RB2501_RS04590 and RB2501_RS04585 and RB2501_RS03160.

adenosylcobalamin biosynthesis II (aerobic)
- S-Adenosyl-L-methionine + UroporphyrinogenIII <=> S-Adenosyl-homocysteine + H+ + Precorrin 1 in the cytosol. S-adenosyl-L-methionine:uroporphyrinogen-III C-methyltransferase (EC 2.1.1.107), encoded by RB2501_RS15480.
- S-Adenosyl-L-methionine + Precorrin 1 <=> S-Adenosyl-homocysteine + Precorrin 2 in the cytosol. S-adenosyl-L-methionine:precorrin-1 C-methyltransferase (EC 2.1.1.107), encoded by RB2501_RS15480.

Butanoate metabolism
- ATP + CoA + Acetoacetate => PPi + AMP + H+ + Acetoacetyl-CoA in the cytosol. Acetoacetate:CoA ligase (AMP-forming) (EC 6.2.1.16), encoded by RB2501_RS05655 and RB2501_RS12850.

Tyrosine metabolism
- H+ + L-Tyrosine => CO2 + Tyramine in the cytosol. L-tyrosine carboxy-lyase (tyramine-forming) (EC 4.1.1.25, 4.1.1.28), encoded by RB2501_RS08935.

aerobic respiration I (cytochrome c)
- NADH + H+ + Ubiquinone-8 => NAD + Ubiquinol-8 in the cytosol. dihydronicotinamide adenine dinucleotide-coenzyme Q reductase (EC 1.6.5.2, 1.6.5.3, 1.6.5.9), encoded by RB2501_RS15175 and RB2501_RS00825.
- Succinate + Ubiquinone-8 <=> Fumarate + Ubiquinol-8 in the cytosol. fumarate reductase complex (i.e. FRD, involved in anaerobic respiration, repressed in aerobic respiration) (EC 1.3.5.1, 1.3.99.1), encoded by RB2501_RS03015 or (RB2501_RS03020 and RB2501_RS03015).

enterobacterial common antigen biosynthesis
- UDP-N-acetylglucosamine + Undecaprenylphosphate <=> UMP + Undecaprenyl diphospho N-acetyl-glucosamine in the cytosol. UDP-N-acetyl-D-glucosamine:undecaprenyl-phosphate N-acetyl-D-glucosamine phosphotransferase (EC 2.7.8.33), encoded by RB2501_RS13575.

Glycerolipid metabolism
- ATP + Glycerol <=> ADP + H+ + Glycerol-3-phosphate in the cytosol. ATP:glycerol 3-phosphotransferase (EC 2.7.1.30), encoded by RB2501_RS05215.

Inositol phosphate metabolism
- 2-Inosose => H2O + DKDI in the cytosol. 2,4,6/3,5-Pentahydroxycyclohexanone hydro-lyase (EC 4.2.1.44), encoded by RB2501_RS09600.

long-chain fatty acid activation
- ATP + CoA + ocdca => PPi + AMP + H+ + strcoa in the cytosol. acyl-coenzyme A ligase (EC 6.2.1.3), encoded by RB2501_RS05655 and RB2501_RS12850.
- ATP + CoA + Myristic acid => PPi + AMP + H+ + Myristoyl-CoA in the cytosol. acyl-coenzyme A ligase (EC 6.2.1.3), encoded by RB2501_RS05655 and RB2501_RS12850.

Methionine and cysteine metabolism
- Succinate + H+ + Cystathionine <=> L-Cysteine + O-Succinyl-L-homoserine in the cytosol. O-Succinyl-L-homoserine succinate-lyase (adding cysteine) (EC 2.5.1.48), encoded by RB2501_RS10195.

Valine, leucine, and isoleucine metabolism
- NAD + 3-Hydroxyisobutyrate <=> NADH + H+ + 3-Oxo-2-methylpropanoate in the cytosol. 3-Hydroxy-2-methylpropanoate:NAD+ oxidoreductase (EC 1.1.1.31), encoded by RB2501_RS12860.

Carbon fixation pathways in prokaryotes
- Fumarate + FADH2 => FAD + Succinate + H+ in the cytosol. Succinate:(acceptor) oxidoreductase (EC 1.3.99.1), encoded by RB2501_RS03020 and RB2501_RS03015.

superpathway of cytosolic glycolysis (plants), pyruvate dehydrogenase and TCA cycle
- NAD + CoA + 2-Oxoglutarate <=> NADH + CO2 + Succinyl-CoA in the cytosol. 2-Oxoglutarate dehydrogenase complex (EC 1.2.1.M9, 1.2.4.2, 1.8.1.4), encoded by RB2501_RS00600 or RB2501_RS10665 or RB2501_RS00595.

Channel-type facilitator
- H+ [extracellular space] + K+ [cytosol] <=> H+ [cytosol] + K+ [extracellular space]. potassium transport out via proton antiport (EC 2.A.37.-.-), encoded by RB2501_RS15055 or RB2501_RS15060.

trehalose biosynthesis I
- UDP-glucose + D-glucose-6-phosphate <=> UDP + Trehalose 6-phosphate in the cytosol. UDPglucose:D-glucose-6-phosphate 1-alpha-D-glucosyltransferase (EC 2.4.1.15), encoded by RB2501_RS12885.

Nucleotide Metabolism
- AMP + Triphosphate <=> ADP + PPi in the cytosol. adenylate kinase (Inorganic triphosphate), encoded by RB2501_RS06320.

Aminobenzoate degradation
- H2O + 4-Nitrophenyl phosphate => Phosphate + PNP in the cytosol. 4-Nitrophenyl phosphate phosphohydrolase (EC 3.1.3.1, 3.1.3.2, 3.1.3.41), encoded by RB2501_RS06265 and RB2501_RS02075.

superpathway of histidine, purine, and pyrimidine biosynthesis
- S-Dihydroorotate + Ubiquinone-8 => Orotate + Ubiquinol-8 in the cytosol. (S)-dihydroorotate:quinone oxidoreductase (EC 1.3.3.1, 1.3.5.2), encoded by RB2501_RS07840.

sedoheptulose bisphosphate bypass
- ATP + Sedoheptulose7-phosphate <=> ADP + H+ + Sedoheptulose 1,7-bisphosphate in the cytosol. ATP:Sedoheptulose 7-phosphate 1-phosphotransferase (EC 2.7.1.11), encoded by RB2501_RS09455 and RB2501_RS09660.

pentose phosphate pathway (oxidative branch) I
- NADP + D-glucose-6-phosphate <=> NADPH + H+ + 6-phospho-D-glucono-1-5-lactone in the cytosol. D-glucose-6-phosphate:NADP+ 1-oxidoreductase (EC 1.1.1.363, 1.1.1.49), encoded by RB2501_RS12710.

Fatty acid activation
- ATP + CoA + octadecenoate => PPi + AMP + Octadecenoyl-CoA in the cytosol. fatty-acid--CoA ligase (octadecenoate), encoded by RB2501_RS05655 and RB2501_RS12850.

Alternate Carbon Metabolism
- 2 H+ + UMP + N-Acetyl-D-glucosamine1-phosphate => H2O + UDP-N-acetylglucosamine in the cytosol. UDP-N-acetyl-D-glucosamine pyrophosphohydrolase (periplasm) (EC 3.6.1.45), no gene assigned.

Toluene degradation
- H2O + NADP + p-Hydroxybenzaldehyde => NADPH + 2 H+ + 4-Hydroxybenzoate in the cytosol. 4-Hydroxybenzaldehyde:NADP+ oxidoreductase (EC 1.2.1.7), no gene assigned.

Lipid A-core biosynthesis (E. coli K-12)
- 3 H+ + kdo2-lipid a + ADP-L-glycero-D-manno-heptose => ADP + heptosyl-kdo2-lipidA in the cytosol. heptosyltransferase I (LPS core synthesis) (EC 2.4.-.-), no gene assigned.
- ADP-L-glycero-D-manno-heptose + heptosyl-kdo2-lipidA => ADP + heptosyl-heptosyl-kdo2-lipidA in the cytosol. heptosyltransferase II (LPS core synthesis) (EC 2.-.-.-), no gene assigned.

Lipids
- 12 NADPH + Acetyl-CoA + 17 H+ + 6 Malonyl-CoA => 5 H2O + 12 NADP + 7 CoA + 6 CO2 + Myristic acid in the cytosol. b-ketoacyl synthetase (n-C14:0), no gene assigned.

Fatty acid synthesis
- 15 NADPH + Acetyl-CoA + 22 H+ + 8 Malonyl-CoA => 7 H2O + 15 NADP + 9 CoA + 8 CO2 + octadecenoate in the cytosol. b-ketoacyl synthetase (n-C18:1), no gene assigned.

L-lysine biosynthesis I
- Pyruvate + L-Aspartate4-semialdehyde => 2 H2O + H+ + Dihydrodipicolinate in the cytosol. L-Aspartate-4-semialdehyde hydro-lyase (adding pyruvate and cyclizing) (EC 4.2.1.52), no gene assigned.

Teichoic acid biosynthesis
- Isopentenyldiphosphate + all-trans-Hexaprenyl diphosphate => PPi + H+ + all-trans-Heptaprenyl diphosphate in the cytosol. trans-hexaprenyltranstransferase (EC 2.5.1.-, 2.5.1.30), no gene assigned.

Transport, extracellular
- Ca2+ [extracellular space] + H+ [cytosol] => Ca2+ [cytosol] + H+ [extracellular space]. calcium transport in/out via proton antiporter (EC 2.A.19.-.-), no gene assigned.

trehalose degradation III
- D-glucose-6-phosphate + beta-D-Glucose 1-phosphate => Phosphate + Trehalose 6-phosphate in the cytosol. trehalose 6-phosphate:phosphate b-D-glucosyltransferase (EC 2.4.1.216), no gene assigned.

Threonine and Lysine Metabolism
- NADPH + NH3 + 2 H+ + tetrahydrodipicolinate => NADP + meso-2,6-Diaminopimelate in the cytosol. diaminopimelate dehydrogenase, no gene assigned.